Glycerophospholipid metabolism in Helicobacter pylori Hp M6 (part 2 of 2)
Subsystem of AGORA2 Helicobacter pylori Hp M6, a genome-scale metabolic model of Helicobacter pylori Hp M6, version 2.01. It holds 148 reactions and 35 genes.
Reactions are grouped by the subsystem they have in other AGORA2 strains.

75. anteisopentadecanoyl-CDPdiacylglycerolsn-glycerol-3-phosphate 3-phosphatidyltransferase (PGSAAI15), EC 2.7.8.5
   CDP-1,2-dianteisopentadecanoylglycerol (12-methyl-tetradecanoyl, anteiso-C15) + Glycerol 3-phosphate => CMP + proton + Phosphatidylglycerophosphate (12-methyl-tetradecanoyl, anteiso-C15)  (cytoplasm)
   Genes: AYS15_RS03580 or WP_000866197.1

76. anteisopentadecanoyl-Phosphatidylglycerophosphate phosphohydrolase (PGPPAI15), EC 3.1.3.27
   Water + Phosphatidylglycerophosphate (12-methyl-tetradecanoyl, anteiso-C15) => Phosphatidylglycerol (12-methyl-tetradecanoyl, anteiso-C15) + hydrogenphosphate  (cytoplasm)
   Genes: WP_000357117.1 or AYS15_RS05000

77. anteisopentadecanoyl-CDPdiacylglycerol-serine O-phosphatidyltransferase (PSSAAI15), EC 2.7.8.8
   CDP-1,2-dianteisopentadecanoylglycerol (12-methyl-tetradecanoyl, anteiso-C15) + L-serine => CMP + proton + Phosphatidylserine (12-methyl-tetradecanoyl, anteiso-C15)  (cytoplasm)
   Genes: AYS15_RS03310 or WP_001122196.1

78. anteisopentadecanoyl-phosphatidylserine decarboxylase (PSDAI15), EC 4.1.1.65
   proton + Phosphatidylserine (12-methyl-tetradecanoyl, anteiso-C15) => Carbon dioxide + Phosphatidylethanolamine (12-methyl-tetradecanoyl, anteiso-C15)  (cytoplasm)
   Genes: WP_000226171.1

79. anteisopentadecanoyl-glycerol-3-phosphate O-acyltransferase (G3PATAI15), EC 2.3.1.15
   fa4coa,Anteiso-C15:0 CoA Anteisopentadecanoyl-CoA + Glycerol 3-phosphate + proton => 1-anteisopentadecanoyl-sn-glycerol 3-phosphate (12-methyl-tetradecanoyl, anteiso-C15) + Coenzyme A  (cytoplasm)
   Genes: WP_001879001.1 or (AYS15_RS00950 and AYS15_RS02455)

80. anteisoheptadecanoyl-1-acylglycerol-3-phosphate O-acyltransferase (ACOAAGPATAI17), EC 2.3.1.51
   1-anteisoheptadecanoyl-sn-glycerol 3-phosphate (14-methyl-hexadecanoyl, anteiso-C17) + fa12coa,Anteiso-C17:0 CoA Anteisoheptadecanoyl-CoA => Coenzyme A + 1,2-dianteisoheptadecanoyl-sn-glycerol 3-phosphate (14-methyl-hexadecanoyl, anteiso-C17)  (cytoplasm)
   Genes: WP_000841635.1 or AYS15_RS07705

81. anteisoheptadecanoyl-phosphatidate cytidylyltransferase (DASYNAI17), EC 2.7.7.41
   CTP + proton + 1,2-dianteisoheptadecanoyl-sn-glycerol 3-phosphate (14-methyl-hexadecanoyl, anteiso-C17) => CDP-1,2-dianteisoheptadecanoylglycerol (14-methyl-hexadecanoyl, anteiso-C17) + Diphosphate  (cytoplasm)
   Genes: WP_000656956.1 or AYS15_RS02525 or AYS15_RS07975 or AYS15_RS06410

82. anteisoheptadecanoyl-CDPdiacylglycerolsn-glycerol-3-phosphate 3-phosphatidyltransferase (PGSAAI17), EC 2.7.8.5
   CDP-1,2-dianteisoheptadecanoylglycerol (14-methyl-hexadecanoyl, anteiso-C17) + Glycerol 3-phosphate => CMP + proton + Phosphatidylglycerophosphate (14-methyl-hexadecanoyl, anteiso-C17)  (cytoplasm)
   Genes: AYS15_RS03580 or WP_000866197.1

83. anteisoheptadecanoyl-Phosphatidylglycerophosphate phosphohydrolase (PGPPAI17), EC 3.1.3.27
   Water + Phosphatidylglycerophosphate (14-methyl-hexadecanoyl, anteiso-C17) => Phosphatidylglycerol (14-methyl-hexadecanoyl, anteiso-C17) + hydrogenphosphate  (cytoplasm)
   Genes: AYS15_RS05000 or WP_000357117.1

84. anteisoheptadecanoyl-CDPdiacylglycerol-serine O-phosphatidyltransferase (PSSAAI17), EC 2.7.8.8
   CDP-1,2-dianteisoheptadecanoylglycerol (14-methyl-hexadecanoyl, anteiso-C17) + L-serine => CMP + proton + Phosphatidylserine (14-methyl-hexadecanoyl, anteiso-C17)  (cytoplasm)
   Genes: WP_001122196.1 or AYS15_RS03310

85. anteisoheptadecanoyl-phosphatidylserine decarboxylase (PSDAI17), EC 4.1.1.65
   proton + Phosphatidylserine (14-methyl-hexadecanoyl, anteiso-C17) => Carbon dioxide + Phosphatidylethanolamine (14-methyl-hexadecanoyl, anteiso-C17)  (cytoplasm)
   Genes: WP_000226171.1

86. anteisoheptadecanoyl-glycerol-3-phosphate O-acyltransferase (G3PATAI17), EC 2.3.1.15
   fa12coa,Anteiso-C17:0 CoA Anteisoheptadecanoyl-CoA + Glycerol 3-phosphate => 1-anteisoheptadecanoyl-sn-glycerol 3-phosphate (14-methyl-hexadecanoyl, anteiso-C17) + Coenzyme A  (cytoplasm)
   Genes: WP_001879001.1 or (AYS15_RS00950 and AYS15_RS02455)

87. N-Acyl-L-amino-acid amidohydrolase (ALAAH)
   N-Acyl-L-amino acid + Water <=> R total + proton + L-2-Amino acid  (cytoplasm)
   Genes: WP_000339245.1

88. 6-carboxyhexanoate-CoA ligase (CHCOAL), EC 6.2.1.14
   ATP + Coenzyme A + Pimelate => AMP + Pimeloyl-CoA + Diphosphate  (cytoplasm)

89. Choline dehydrogenase (NADP) (CHOLDH)
   Choline + Nicotinamide adenine dinucleotide phosphate <=> betaine aldehyde + proton + Nicotinamide adenine dinucleotide phosphate - reduced  (cytoplasm)
   Genes: AYS15_RS00015 or AYS15_RS01135

90. diacylglycerol kinase (n-C12:0) (DAGK120), EC 2.7.1.107
   1,2-Diacyl-sn-glycerol (didodecanoyl, n-C12:0) + ATP => ADP + proton + 1,2-didodecanoyl-sn-glycerol 3-phosphate  (cytoplasm)
   Genes: AYS15_RS04835 or WP_001279253.1

91. CDP-diacylglycerol synthetase (n-C12:0) (DASYN120), EC 2.7.7.41
   CTP + proton + 1,2-didodecanoyl-sn-glycerol 3-phosphate => CDP-1,2-didodecanoylglycerol + Diphosphate  (cytoplasm)
   Genes: AYS15_RS06410 or AYS15_RS02525 or AYS15_RS07975 or WP_000656956.1

92. CDP-Diacylglycerol pyrophostatase (n-C12:0) (CDAPPA120), EC 3.6.1.26
   CDP-1,2-didodecanoylglycerol + Water => CMP + 2 proton + 1,2-didodecanoyl-sn-glycerol 3-phosphate  (cytoplasm)
   Genes: AYS15_RS05670

93. Phosphatidylglycerol synthase (n-C12:0) (PGSA120), EC 2.7.8.5
   CDP-1,2-didodecanoylglycerol + Glycerol 3-phosphate => CMP + proton + Phosphatidylglycerophosphate (didodecanoyl, n-C12:0)  (cytoplasm)
   Genes: WP_000866197.1 or AYS15_RS03580

94. phosphatidylglycerol phosphate phosphatase (n-C14:0) (PGPP120), EC 3.1.3.27
   Water + Phosphatidylglycerophosphate (didodecanoyl, n-C12:0) => Phosphatidylglycerol (didodecanoyl, n-C12:0) + hydrogenphosphate  (cytoplasm)
   Genes: AYS15_RS05000 or WP_000357117.1

95. Phosphatidylserine syntase (n-C12:0) (PSSA120), EC 2.7.8.8
   CDP-1,2-didodecanoylglycerol + L-serine => CMP + proton + phosphatidylserine (didodecanoyl, n-C12:0)  (cytoplasm)
   Genes: AYS15_RS03310 or WP_001122196.1

96. Phosphatidylserine decarboxylase (n-C12:0) (PSD120), EC 4.1.1.65
   proton + phosphatidylserine (didodecanoyl, n-C12:0) => Carbon dioxide + phosphatidylethanolamine (didodecanoyl, n-C12:0)  (cytoplasm)
   Genes: WP_000226171.1

97. diacylglycerol kinase (n-C14:0) (DAGK140), EC 2.7.1.107
   1,2-Diacyl-sn-glycerol (ditetradecanoyl, n-C14:0) + ATP => ADP + proton + 1,2-ditetradecanoyl-sn-glycerol 3-phosphate  (cytoplasm)
   Genes: AYS15_RS04835 or WP_001279253.1

98. diacylglycerol kinase (n-C14:1) (DAGK141), EC 2.7.1.107
   1,2-Diacyl-sn-glycerol (ditetradec-7-enoyl, n-C14:1) + ATP => ADP + proton + 1,2-ditetradec-7-enoyl-sn-glycerol 3-phosphate  (cytoplasm)
   Genes: WP_001279253.1 or AYS15_RS04835

99. CDP-diacylglycerol synthetase (n-C14:1) (DASYN141), EC 2.7.7.41
   CTP + proton + 1,2-ditetradec-7-enoyl-sn-glycerol 3-phosphate => CDP-1,2-ditetradec-7-enoylglycerol + Diphosphate  (cytoplasm)
   Genes: AYS15_RS07975 or AYS15_RS02525 or WP_000656956.1 or AYS15_RS06410

100. CDP-Diacylglycerol pyrophostatase (n-C14:1) (CDAPPA141), EC 3.6.1.26
   CDP-1,2-ditetradec-7-enoylglycerol + Water => CMP + 2 proton + 1,2-ditetradec-7-enoyl-sn-glycerol 3-phosphate  (cytoplasm)
   Genes: AYS15_RS05670

101. Phosphatidylglycerol synthase (n-C14:1) (PGSA141), EC 2.7.8.5
   CDP-1,2-ditetradec-7-enoylglycerol + Glycerol 3-phosphate => CMP + proton + Phosphatidylglycerophosphate (ditetradec-7-enoyl, n-C14:1)  (cytoplasm)
   Genes: WP_000866197.1 or AYS15_RS03580

102. phosphatidylglycerol phosphate phosphatase (n-C14:1) (PGPP141), EC 3.1.3.27
   Water + Phosphatidylglycerophosphate (ditetradec-7-enoyl, n-C14:1) => Phosphatidylglycerol (ditetradec-7-enoyl, n-C14:1) + hydrogenphosphate  (cytoplasm)
   Genes: AYS15_RS05000 or WP_000357117.1

103. Phosphatidylserine syntase (n-C14:1) (PSSA141), EC 2.7.8.8
   CDP-1,2-ditetradec-7-enoylglycerol + L-serine => CMP + proton + phosphatidylserine (ditetradec-7-enoyl, n-C14:1)  (cytoplasm)
   Genes: AYS15_RS03310 or WP_001122196.1

104. Phosphatidylserine decarboxylase (n-C14:1) (PSD141), EC 4.1.1.65
   proton + phosphatidylserine (ditetradec-7-enoyl, n-C14:1) => Carbon dioxide + phosphatidylethanolamine (ditetradec-7-enoyl, n-C14:1)  (cytoplasm)
   Genes: WP_000226171.1

105. diacylglycerol kinase (n-C16:0) (DAGK160), EC 2.7.1.107
   1,2-Diacyl-sn-glycerol (dihexadecanoyl, n-C16:0) + ATP => ADP + proton + 1,2-dihexadecanoyl-sn-glycerol 3-phosphate  (cytoplasm)
   Genes: AYS15_RS04835 or WP_001279253.1

106. diacylglycerol kinase (n-C16:1) (DAGK161), EC 2.7.1.107
   1,2-Diacyl-sn-glycerol (dihexadec-9-enoyl, n-C16:1) + ATP => ADP + proton + 1,2-dihexadec-9-enoyl-sn-glycerol 3-phosphate  (cytoplasm)
   Genes: WP_001279253.1 or AYS15_RS04835

107. CDP-diacylglycerol synthetase (n-C16:1) (DASYN161), EC 2.7.7.41
   CTP + proton + 1,2-dihexadec-9-enoyl-sn-glycerol 3-phosphate => CDP-1,2-dihexadec-9-enoylglycerol + Diphosphate  (cytoplasm)
   Genes: WP_000656956.1 or AYS15_RS02525 or AYS15_RS07975 or AYS15_RS06410

108. CDP-Diacylglycerol pyrophostatase (n-C16:1) (CDAPPA161), EC 3.6.1.26
   CDP-1,2-dihexadec-9-enoylglycerol + Water => CMP + 2 proton + 1,2-dihexadec-9-enoyl-sn-glycerol 3-phosphate  (cytoplasm)
   Genes: AYS15_RS05670

109. Phosphatidylglycerol synthase (n-C16:1) (PGSA161), EC 2.7.8.5
   CDP-1,2-dihexadec-9-enoylglycerol + Glycerol 3-phosphate => CMP + proton + Phosphatidylglycerophosphate (dihexadec-9-enoyl, n-C16:1)  (cytoplasm)
   Genes: WP_000866197.1 or AYS15_RS03580

110. phosphatidylglycerol phosphate phosphatase (n-C16:1) (PGPP161), EC 3.1.3.27
   Water + Phosphatidylglycerophosphate (dihexadec-9-enoyl, n-C16:1) => Phosphatidylglycerol (dihexadec-9-enoyl, n-C16:1) + hydrogenphosphate  (cytoplasm)
   Genes: AYS15_RS05000 or WP_000357117.1

111. Phosphatidylserine syntase (n-C16:1) (PSSA161), EC 2.7.8.8
   CDP-1,2-dihexadec-9-enoylglycerol + L-serine => CMP + proton + phosphatidylserine (dihexadec-9-enoyl, n-C16:1)  (cytoplasm)
   Genes: WP_001122196.1 or AYS15_RS03310

112. Phosphatidylserine decarboxylase (n-C16:1) (PSD161), EC 4.1.1.65
   proton + phosphatidylserine (dihexadec-9-enoyl, n-C16:1) => Carbon dioxide + phosphatidylethanolamine (dihexadec-9enoyl, n-C16:1)  (cytoplasm)
   Genes: WP_000226171.1

113. diacylglycerol kinase (n-C18:0) (DAGK180), EC 2.7.1.107
   1,2-Diacyl-sn-glycerol (dioctadecanoyl, n-C18:0) + ATP => ADP + proton + 1,2-dioctadecanoyl-sn-glycerol 3-phosphate  (cytoplasm)
   Genes: WP_001279253.1 or AYS15_RS04835

114. diacylglycerol kinase (n-C18:1) (DAGK181), EC 2.7.1.107
   1,2-Diacyl-sn-glycerol (dioctadec-11-enoyl, n-C18:1) + ATP => ADP + proton + 1,2-dioctadec-11-enoyl-sn-glycerol 3-phosphate  (cytoplasm)
   Genes: WP_001279253.1 or AYS15_RS04835

115. CDP-diacylglycerol synthetase (n-C18:1) (DASYN181), EC 2.7.7.41
   CTP + proton + 1,2-dioctadec-11-enoyl-sn-glycerol 3-phosphate => CDP-1,2-dioctadec-11-enoylglycerol + Diphosphate  (cytoplasm)
   Genes: AYS15_RS06410 or AYS15_RS07975 or AYS15_RS02525 or WP_000656956.1

116. CDP-Diacylglycerol pyrophostatase (n-C18:1) (CDAPPA181), EC 3.6.1.26
   CDP-1,2-dioctadec-11-enoylglycerol + Water => CMP + 2 proton + 1,2-dioctadec-11-enoyl-sn-glycerol 3-phosphate  (cytoplasm)
   Genes: AYS15_RS05670

117. Phosphatidylglycerol synthase (n-C18:1) (PGSA181), EC 2.7.8.5
   CDP-1,2-dioctadec-11-enoylglycerol + Glycerol 3-phosphate => CMP + proton + Phosphatidylglycerophosphate (dioctadec-11-enoyl, n-C18:1)  (cytoplasm)
   Genes: AYS15_RS03580 or WP_000866197.1

118. phosphatidylglycerol phosphate phosphatase (n-C18:1) (PGPP181), EC 3.1.3.27
   Water + Phosphatidylglycerophosphate (dioctadec-11-enoyl, n-C18:1) => Phosphatidylglycerol (dioctadec-11-enoyl, n-C18:1) + hydrogenphosphate  (cytoplasm)
   Genes: WP_000357117.1 or AYS15_RS05000

119. Phosphatidylserine syntase (n-C18:1) (PSSA181), EC 2.7.8.8
   CDP-1,2-dioctadec-11-enoylglycerol + L-serine => CMP + proton + phosphatidylserine (dioctadec-11-enoyl, n-C18:1)  (cytoplasm)
   Genes: WP_001122196.1 or AYS15_RS03310

120. Phosphatidylserine decarboxylase (n-C18:1) (PSD181), EC 4.1.1.65
   proton + phosphatidylserine (dioctadec-11-enoyl, n-C18:1) => Carbon dioxide + phosphatidylethanolamine (dioctadec-11-enoyl, n-C18:1)  (cytoplasm)
   Genes: WP_000226171.1

121. Ethanolamine-Phosphate Cytidylyltransferase (EPCTX), EC 2.7.7.14
   (2-Aminoethyl)phosphonate + CTP + proton => CMP-2-aminoethylphosphonate + Diphosphate  (cytoplasm)
   Genes: AYS15_RS07650

122. glycerol-3-phosphate acyltransferase (C12:0) (G3PAT120), EC 2.3.1.15
   Dodecanoyl-ACP (n-C12:0ACP) + Glycerol 3-phosphate => 1-acyl-sn-glycerol 3-phosphate(2-) + acyl carrier protein  (cytoplasm)
   Genes: WP_001879001.1 or (AYS15_RS02455 and AYS15_RS00950)

123. 1-tetradecanoyl-sn-glycerol 3-phosphate O-acyltransferase (n-C12:0) (AGPAT120), EC 2.3.1.51
   1-acyl-sn-glycerol 3-phosphate(2-) + Dodecanoyl-ACP (n-C12:0ACP) => acyl carrier protein + 1,2-didodecanoyl-sn-glycerol 3-phosphate  (cytoplasm)
   Genes: AYS15_RS07705 or WP_000841635.1

124. glycerol-3-phosphate acyltransferase (C14:0) (G3PAT140), EC 2.3.1.15
   Glycerol 3-phosphate + Myristoyl-ACP (n-C14:0ACP) => 1-tetradecanoyl-sn-glycerol 3-phosphate + acyl carrier protein  (cytoplasm)
   Genes: WP_001879001.1 or (AYS15_RS00950 and AYS15_RS02455)

125. 1-tetradecanoyl-sn-glycerol 3-phosphate O-acyltransferase (n-C14:0) (AGPAT140), EC 2.3.1.51
   1-tetradecanoyl-sn-glycerol 3-phosphate + Myristoyl-ACP (n-C14:0ACP) => acyl carrier protein + 1,2-ditetradecanoyl-sn-glycerol 3-phosphate  (cytoplasm)
   Genes: WP_000841635.1 or AYS15_RS07705

126. glycerol-3-phosphate acyltransferase (C14:1) (G3PAT141), EC 2.3.1.15
   Glycerol 3-phosphate + cis-tetradec-7-enoyl-[acyl-carrier protein] (n-C14:1) => 1-tetradec-7-enoyl-sn-glycerol 3-phosphate + acyl carrier protein  (cytoplasm)
   Genes: WP_001879001.1 or (AYS15_RS02455 and AYS15_RS00950)

127. 1-tetradec-7-enoyl-sn-glycerol 3-phosphate O-acyltransferase (n-C14:1) (AGPAT141), EC 2.3.1.51
   1-tetradec-7-enoyl-sn-glycerol 3-phosphate + cis-tetradec-7-enoyl-[acyl-carrier protein] (n-C14:1) => acyl carrier protein + 1,2-ditetradec-7-enoyl-sn-glycerol 3-phosphate  (cytoplasm)
   Genes: WP_000841635.1 or AYS15_RS07705

128. glycerol-3-phosphate acyltransferase (C16:0) (G3PAT160), EC 2.3.1.15
   Glycerol 3-phosphate + Palmitoyl-ACP (n-C16:0ACP) => 1-hexadecanoyl-sn-glycerol 3-phosphate + acyl carrier protein  (cytoplasm)
   Genes: WP_001879001.1 or (AYS15_RS02455 and AYS15_RS00950)

129. 1-hexadecanoyl-sn-glycerol 3-phosphate O-acyltransferase (n-C16:0) (AGPAT160), EC 2.3.1.51
   1-hexadecanoyl-sn-glycerol 3-phosphate + Palmitoyl-ACP (n-C16:0ACP) => acyl carrier protein + 1,2-dihexadecanoyl-sn-glycerol 3-phosphate  (cytoplasm)
   Genes: AYS15_RS07705 or WP_000841635.1

130. glycerol-3-phosphate acyltransferase (C16:1) (G3PAT161), EC 2.3.1.15
   Glycerol 3-phosphate + cis-hexadec-9-enoyl-[acyl-carrier protein] (n-C16:1) => 1-hexadec-9-enoyl-sn-glycerol 3-phosphate + acyl carrier protein  (cytoplasm)
   Genes: WP_001879001.1 or (AYS15_RS00950 and AYS15_RS02455)

131. 1-hexadec-7-enoyl-sn-glycerol 3-phosphate O-acyltransferase (n-C16:1) (AGPAT161), EC 2.3.1.51
   1-hexadec-9-enoyl-sn-glycerol 3-phosphate + cis-hexadec-9-enoyl-[acyl-carrier protein] (n-C16:1) => acyl carrier protein + 1,2-dihexadec-9-enoyl-sn-glycerol 3-phosphate  (cytoplasm)
   Genes: AYS15_RS07705 or WP_000841635.1

132. glycerol-3-phosphate acyltransferase (C18:0) (G3PAT180), EC 2.3.1.15
   Glycerol 3-phosphate + Octadecanoyl-ACP (n-C18:0ACP) => 1-octadecanoyl-sn-glycerol 3-phosphate + acyl carrier protein  (cytoplasm)
   Genes: WP_001879001.1 or (AYS15_RS00950 and AYS15_RS02455)

133. 1-octadecanoyl-sn-glycerol 3-phosphate O-acyltransferase (n-C18:0) (AGPAT180), EC 2.3.1.51
   1-octadecanoyl-sn-glycerol 3-phosphate + Octadecanoyl-ACP (n-C18:0ACP) => acyl carrier protein + 1,2-dioctadecanoyl-sn-glycerol 3-phosphate  (cytoplasm)
   Genes: AYS15_RS07705 or WP_000841635.1

134. glycerol-3-phosphate acyltransferase (C18:1) (G3PAT181), EC 2.3.1.15
   Glycerol 3-phosphate + cis-octadec-11-enoyl-[acyl-carrier protein] (n-C18:1) => 1-octadec-11-enoyl-sn-glycerol 3-phosphate + acyl carrier protein  (cytoplasm)
   Genes: WP_001879001.1 or (AYS15_RS00950 and AYS15_RS02455)

135. 1-octadec-7-enoyl-sn-glycerol 3-phosphate O-acyltransferase (n-C18:1) (AGPAT181), EC 2.3.1.51
   1-octadec-11-enoyl-sn-glycerol 3-phosphate + cis-octadec-11-enoyl-[acyl-carrier protein] (n-C18:1) => acyl carrier protein + 1,2-dioctadec-11-enoyl-sn-glycerol 3-phosphate  (cytoplasm)
   Genes: AYS15_RS07705 or WP_000841635.1

136. Glycerol-3-Phosphate Dehydrogenase (NAD) (G3PD1), EC 1.1.1.94
   Glycerol 3-phosphate + Nicotinamide adenine dinucleotide <=> Dihydroxyacetone phosphate + proton + Nicotinamide adenine dinucleotide - reduced  (cytoplasm)
   Genes: AYS15_RS06130 or AYS15_RS06130

137. glycerol-3-phosphate dehydrogenase (NADP) (G3PD2), EC 1.1.1.94
   Glycerol 3-phosphate + Nicotinamide adenine dinucleotide phosphate => Dihydroxyacetone phosphate + proton + Nicotinamide adenine dinucleotide phosphate - reduced  (cytoplasm)
   Genes: AYS15_RS06130 or AYS15_RS06130

138. Phosphatidylcholine:Sterol O-Acyltransferase (HMR_0634), EC 2.3.1.43
   cholesterol + Phosphatidylcholine => lysophosphatidylcholine + cholesterol ester  (cytoplasm)
   Genes: WP_000491922.1 or AYS15_RS04315

139. Lysolecithin 2,3-acylmutase (LPCHOL23AM)
   2-Acyl-Sn-Glycero-3-Phosphocholine <=> lysophosphatidylcholine  (cytoplasm)
   Genes: WP_000688438.1 or AYS15_RS07335 or AYS15_RS01865

140. anteisoheptadecanoyl-Diacylglycerol kinase (IAHDGK), EC 2.7.1.107
   1,2-Dianteisoheptadecanoyl-sn-glycerol + ATP => ADP + proton + 1,2-dianteisoheptadecanoyl-sn-glycerol 3-phosphate (14-methyl-hexadecanoyl, anteiso-C17)  (cytoplasm)
   Genes: AYS15_RS04835 or WP_001279253.1

141. anteisopentadecanoyl-Diacylglycerol kinase (IAPDGK), EC 2.7.1.107
   1,2-Dianteisopentadecanoyl-sn-glycerol + ATP => ADP + proton + 1,2-dianteisopentadecanoyl-sn-glycerol 3-phosphate (12-methyl-tetradecanoyl, anteiso-C15)  (cytoplasm)
   Genes: AYS15_RS04835 or WP_001279253.1

142. isoheptadecanoyl-Diacylglycerol kinase (IHDGK), EC 2.7.1.107
   1,2-Diisoheptadecanoyl-sn-glycerol + ATP => ADP + proton + 1,2-diisoheptadecanoyl-sn-glycerol 3-phosphate (15-methyl-hexadecanoyl, iso-C17)  (cytoplasm)
   Genes: AYS15_RS04835 or WP_001279253.1

143. isohexadecanoyl-Diacylglycerol kinase (IHXDGK), EC 2.7.1.107
   1,2-Diisohexadecanoyl-sn-glycerol + ATP => ADP + proton + 1,2-diisohexadecanoyl-sn-glycerol 3-phosphate (14-methyl-pentadecanoyl, iso-C16)  (cytoplasm)
   Genes: WP_001279253.1 or AYS15_RS04835

144. isopentadecanoyl-Diacylglycerol kinase (IPDGK), EC 2.7.1.107
   1,2-Diisopentadecanoyl-sn-glycerol + ATP => ADP + proton + 1,2-diisopentadecanoyl-sn-glycerol 3-phosphate (13-methyl-tetradecanoyl, iso-C15)  (cytoplasm)
   Genes: AYS15_RS04835 or WP_001279253.1

145. isotetradecanoyl-Diacylglycerol kinase (ITDGK), EC 2.7.1.107
   1,2-Diisotetradecanoyl-sn-glycerol + ATP => ADP + proton + 1,2-diisotetradecanoyl-sn-glycerol 3-phosphate (12-methyl-tridecanoyl, iso-C14)  (cytoplasm)
   Genes: AYS15_RS04835 or WP_001279253.1

146. CTP:N-methylethanolamine-phosphate cytidylyltransferase (MEAPCT)
   N-methylethanolaminium phosphate(1-) + CTP + proton <=> CDP-N-methylethanolamine + Diphosphate  (cytoplasm)
   Genes: AYS15_RS03565

147. Phosphoethanolamine Cytidyltransferase (PETHCT), EC 2.7.7.14
   CTP + O-phosphonatoethanaminium(1-) + proton => CDP-ethanolamine(1-) + Diphosphate  (cytoplasm)
   Genes: AYS15_RS07650

148. Alkyl Acylglycerol Phosphoethanolamine Transferase (AGLPET)
   1-alkyl 2-acylglycerol + CDP-ethanolamine(1-) + proton => 1-alkyl 2-acylglycerol 3-phosphoethanolamine + CMP + Water  (cytoplasm)
   Genes: WP_000967159.1 or AYS15_RS03790